Path2Models BMID000000141842: Naphthalene degradation
Organism: Alkaliphilus metalliredigens (strain QYMF)
2 reactions and 1 gene.
The model assigns no subsystems; reactions are grouped by the KEGG pathway of their KEGG reaction, so a group may be only a fragment of its pathway. Arrows are two-way because the pipeline did not curate directions.

1. 1-hydroxymethylnaphthalene:NAD+ oxidoreductase (MNXR16994_i), EC 1.1.1.1
   H(+) + NADH(2-) + 1-naphthaldehyde ⇌ (1-naphthyl)methanol + NAD(+)  (intracellular)
   Genes: Amet_1657

2. (2-naphthyl)methanol:NAD+ oxidoreductase (MNXR12173_i), EC 1.1.1.1, 1.1.1.90
   H(+) + NADH(2-) + 2-naphthaldehyde ⇌ (2-naphthyl)methanol + NAD(+)  (intracellular)
   Genes: Amet_1657